iEcolC_1368 (pascalaldo/bigg_models_data): Cysteine Metabolism
Organism: an organism or community that the file does not name
14 reactions and 25 genes.

1. alanyl aminopeptidase (cys-gly) (AMPTASECG), EC 3.4.11.1, 3.4.11.2, 3.4.11.23
   Cys-Gly + H2O -> Glycine + L-Cysteine  (cytosol)
   Genes: EcolC_3344 or EcolC_2664 or EcolC_3752 or EcolC_1154

2. Cysteine Desulfhydrase (CYSDS), EC 4.4.1.1, 4.4.1.28, 4.4.1.8
   H2O + L-Cysteine -> Pyruvate + Hydrogen sulfide + Ammonium  (cytosol)
   Genes: EcolC_4286 or EcolC_0688

3. cysteine synthase (CYSS), EC 2.5.1.47, 2.5.1.65
   O-Acetyl-L-serine + Hydrogen sulfide -> H+ + L-Cysteine + Acetate  (cytosol)
   Genes: EcolC_1264 or EcolC_1258

4. D-cysteine desulfhydrase (CYSDDS), EC 4.4.1.15
   D-Cysteine + H2O -> Pyruvate + Hydrogen sulfide + Ammonium  (cytosol)
   Genes: EcolC_1720

5. L-cysteine sulfinic acid desulfurase (CYSSADS), EC 4.1.1.12, 4.4.1.1
   2 H+ + 3-Sulfino-L-alanine -> L-Alanine + sulfur dioxide  (cytosol)
   Genes: EcolC_0902

6. 3-mercaptopyruvate sulfurtransferase (MCPST), EC 2.8.1.2
   Mercaptopyruvate + Hydrogen cyanide -> Thiocyanate + Pyruvate + H+  (cytosol)
   Genes: EcolC_1156

7. Sulfate adenyltransferase (SADT2), EC 2.7.7.4
   ATP + H2O + Sulfate + GTP -> Phosphate + GDP + Diphosphate + Adenosine 5'-phosphosulfate  (cytosol)
   Genes: EcolC_0961 and EcolC_0960

8. adenylyl-sulfate kinase (ADSK), EC 2.7.1.25
   ATP + Adenosine 5'-phosphosulfate -> ADP + H+ + 3'-Phosphoadenylyl sulfate  (cytosol)
   Genes: EcolC_0962

9. phosphoadenylyl-sulfate reductase (thioredoxin) (PAPSR), EC 1.8.4.8
   Reduced thioredoxin + 3'-Phosphoadenylyl sulfate -> Oxidized thioredoxin + Adenosine 3',5'-bisphosphate + 2 H+ + Sulfite  (cytosol)
   Genes: (EcolC_0950 and EcolC_1095) or (EcolC_0950 and EcolC_4222)

10. 3',5'-bisphosphate nucleotidase (BPNT), EC 3.1.3.7, 3.1.3.97
   H2O + Adenosine 3',5'-bisphosphate -> AMP + Phosphate  (cytosol)
   Genes: EcolC_3792

11. sulfite reductase (NADPH2) (SULRi)
   5 H+ + 3 NADPH + Sulfite -> 3 NADP+ + 3 H2O + Hydrogen sulfide  (cytosol)
   Genes: EcolC_0949 and EcolC_0948

12. phosphoadenylyl-sulfate reductase (glutaredoxin) (PAPSR2), EC 1.8.4.8
   3'-Phosphoadenylyl sulfate + glutaredoxin (reduced) -> glutaredoxin (oxidized) + Adenosine 3',5'-bisphosphate + 2 H+ + Sulfite  (cytosol)
   Genes: (EcolC_0950 and EcolC_2747) or (EcolC_0950 and EcolC_2536) or (EcolC_0950 and EcolC_1975) or (EcolC_0950 and EcolC_0098)

13. serine O-acetyltransferase (SERAT), EC 2.3.1.30
   L-Serine + Acetyl-CoA <-> O-Acetyl-L-serine + CoA  (cytosol)
   Genes: EcolC_0101

14. S-sulfo-L-cysteine sulfite lyase (SCYSSL)
   2 Reduced glutathione + S-Sulfo-L-cysteine -> Oxidized glutathione + H+ + L-Cysteine + Sulfite  (cytosol)